Pathway: Nicotinate and nicotinamide metabolism - Bifidobacterium longum DJO10A
KEGG pathway blj00760
Organism: Bifidobacterium longum DJO10A (Prokaryotes > Bacteria > Actinomycetota > Bifidobacterium)
Derived from the reference map by orthology, which does not show that the pathway is active here.
Class: Metabolism > Metabolism of cofactors and vitamins

[NAD biosynthesis, aspartate => quinolinate => NAD (module M00115, complete in this genome)]
1) L-Aspartate => Iminoaspartate. L-Aspartate + Oxygen <=> Iminoaspartate + Hydrogen peroxide (R00481, EC 1.4.3.16). Catalysed by L-aspartate oxidase: nadB (BLD_0242).
2) Iminoaspartate => Quinolinate. Quinolinate + 2 H2O + Orthophosphate <=> Iminoaspartate + Glycerone phosphate (R04292, EC 2.5.1.72). Catalysed by quinolinate synthase: nadA (BLD_0241).
3) Quinolinate => Nicotinate D-ribonucleotide. Nicotinate D-ribonucleotide + Diphosphate + CO2 <=> Quinolinate + 5-Phospho-alpha-D-ribose 1-diphosphate (R03348, EC 2.4.2.19). Catalysed by nicotinate-nucleotide pyrophosphorylase (carboxylating): nadC (BLD_0243).
4) Nicotinate D-ribonucleotide <=> Deamino-NAD+. ATP + Nicotinate D-ribonucleotide <=> Diphosphate + Deamino-NAD+ (R03005, EC 2.7.7.18). Catalysed by nicotinate-nucleotide adenylyltransferase: madD (BLD_0782).
5) Deamino-NAD+ => NAD+. ATP + Deamino-NAD+ + L-Glutamine + H2O <=> AMP + Diphosphate + NAD+ + L-Glutamate (R00257, EC 6.3.5.1). Catalysed by NAD+ synthase (glutamine-hydrolysing): BLD_0695.

[Further reactions]
Nicotinate D-ribonucleotide <=> Nicotinate. Nicotinate D-ribonucleotide + Diphosphate + ADP + Orthophosphate <=> Nicotinate + 5-Phospho-alpha-D-ribose 1-diphosphate + ATP + H2O + H+ (R01724, EC 6.3.4.21). Catalysed by nicotinate phosphoribosyltransferase: pncB (BLD_1032).
Nicotinate D-ribonucleotide => Nicotinate D-ribonucleoside. Nicotinate D-ribonucleotide + H2O <=> Nicotinate D-ribonucleoside + Orthophosphate (R03346, EC 3.1.3.5). Catalysed by 5'-nucleotidase: ushA2 (BLD_0036).
Deamino-NAD+ => Nicotinate D-ribonucleotide. Deamino-NAD+ + H2O <=> AMP + Nicotinate D-ribonucleotide (R03004, EC 3.6.1.22). Catalysed by NAD+ diphosphatase: npy1 (BLD_0985).
Nicotinamide => Nicotinate. Nicotinamide + H2O <=> Nicotinate + Ammonia (R01268, EC 3.5.1.19). Catalysed by nicotinamidase/pyrazinamidase: pncA (BLD_0635).
NAD+ => Nicotinamide D-ribonucleotide. NAD+ + H2O <=> AMP + Nicotinamide D-ribonucleotide (R00103, EC 3.6.1.22). Catalysed by NAD+ diphosphatase: npy1.
Nicotinamide D-ribonucleotide <=> NAD+. ATP + Nicotinamide D-ribonucleotide <=> Diphosphate + NAD+ (R00137, EC 2.7.7.18). Catalysed by nicotinate-nucleotide adenylyltransferase: madD.
NAD+ => NADP+. ATP + NAD+ <=> ADP + NADP+ (R00104, EC 2.7.1.23). Catalysed by NAD+ kinase: BLD_0794.
NAD+ => Nicotinamide. NAD+ + Histone N6-acetyl-L-lysine + H2O <=> Nicotinamide + Histone-L-lysine + O-Acetyl-ADP-ribose + H+ (R10633, EC 2.3.1.286). Catalysed by NAD-dependent protein deacetylase/lipoamidase: BLD_1499.
NAD+ => Nicotinamide. NAD+ + Protein N6-acetyl-L-lysine + H2O <=> Nicotinamide + Protein lysine + O-Acetyl-ADP-ribose + H+ (R10634, EC 2.3.1.286). Catalysed by NAD-dependent protein deacetylase/lipoamidase: BLD_1499.
NAD+ <=> NADP+. NADPH + NAD+ + H+ <=> NADP+ + NADH + H+ (R13176, EC 7.1.1.1). Catalysed by proton-translocating NAD(P)+ transhydrogenase subunit alpha: pntA1 (BLD_0590), pntA2 (BLD_0591); proton-translocating NAD(P)+ transhydrogenase subunit beta: pntB (BLD_0589).
Nicotinamide D-ribonucleotide => Nicotinate D-ribonucleotide. Nicotinamide D-ribonucleotide + H2O <=> Nicotinate D-ribonucleotide + Ammonia (R02322, EC 3.5.1.42). Catalysed by nicotinamide-nucleotide amidase: cinA (BLD_0281).
Nicotinamide D-ribonucleotide => Nicotinamide-beta-riboside. Nicotinamide D-ribonucleotide + H2O <=> Nicotinamide-beta-riboside + Orthophosphate (R02323, EC 3.1.3.5). Catalysed by 5'-nucleotidase: ushA2.

[Modules complete in this genome]
NAD biosynthesis, aspartate => quinolinate => NAD (M00115)
